Lactobacillus plantarum strain SRCM101060 (Tjmoutinho/Lactobacillus), a genome-scale metabolic model of Lactiplantibacillus plantarum: subsystems with one or two reactions
The model file names no subsystems; reactions are grouped by the subsystem or pathway that their identifiers have in BiGG, VMH, KEGG or MetaCyc, so a group may be only a fragment of its pathway.

Biosynthesis of siderophore group nonribosomal peptides
- H2O + Isochorismate → Pyruvate + 2,3-Dihydroxy-2,3-dihydrobenzoate in the cytosol. Isochorismate pyruvate-hydrolase (EC 3.3.2.1), encoded by 1590_._268_._peg_._15.

Limonene and pinene degradation
- H2O + NAD + trans-2-Methyl-5-isopropylhexa-2,5-dienal ⇌ NADH + 2 H+ + trans-2-Methyl-5-isopropylhexa-2,5-dienoic acid in the cytosol. trans-2-Methyl-5-isopropylhexa-2,5-dienal dehydrogenase (EC 1.2.1.-), encoded by 1590_._268_._peg_._2286.
- H2O + NAD + cis-2-Methyl-5-isopropylhexa-2,5-dienal ⇌ NADH + 2 H+ + cis-2-Methyl-5-isopropylhexa-2,5-dienoic acid in the cytosol. cis-2-Methyl-5-isopropylhexa-2,5-dienal dehydrogenase (EC 1.2.1.-), encoded by 1590_._268_._peg_._2286.

S-adenosyl-L-methionine cycle I
- S-Ribosylhomocysteine → Homocysteine + 4-5-dihydroxy-2-3-pentanedione in the cytosol. S-ribosylhomocysteine lyase (EC 4.4.1.21), encoded by 1590_._268_._peg_._936.

superpathway of purines degradation in plants
- H2O + H+ + Guanosine ⇌ NH3 + Xanthosine in the cytosol. Guanosine aminohydrolase (EC 3.5.4.15), encoded by 1590_._268_._peg_._2299.

homospermidine biosynthesis
- Putrescine + Spermidine ⇌ 1,3-Propanediamine + Homospermidine in the cytosol. Spermidine:putrescine 4-aminobutyltransferase (propane-1,3-diamine-forming) (EC 2.5.1.44, 2.5.1.45), encoded by 1590_._268_._peg_._1379.

(aminomethyl)phosphonate degradation
- H2O + PPi → 2 Phosphate + H+ in the cytosol. diphosphate phosphohydrolase (EC 3.6.1.1), encoded by 1590_._268_._peg_._314.

Tropane, piperidine and pyridine alkaloid biosynthesis
- 2 Putrescine ⇌ NH3 + Homospermidine in the cytosol. Putrescine:putrescine 4-aminobutyltransferase (ammonia-forming) (EC 2.5.1.44), encoded by 1590_._268_._peg_._1379.

Ascorbate and aldarate metabolism
- D-Mucic acid → H2O + 5-Dehydro-4-deoxy-D-glucarate in the cytosol. galactarate hydro-lyase (5-dehydro-4-deoxy-D-glucarate-forming) (EC 4.2.1.42), encoded by 1590_._268_._peg_._984.
- Phosphate + H+ + GDP-L-galactose ⇌ GDP + L-Galactose 1-phosphate in the cytosol. rxn07493 (EC 2.7.7.-, 2.7.7.69), encoded by 1590_._268_._peg_._284.

Inositol phosphate metabolism
- H2O + Inositol 1-phosphate → Phosphate + L-Inositol in the cytosol. 1D-myo-Inositol 1-phosphate phosphohydrolase (EC 3.1.3.25), encoded by 1590_._268_._peg_._373.
- H2O + Inositol 4-phosphate → Phosphate + L-Inositol in the cytosol. 1D-myo-Inositol 4-phosphate phosphohydrolase (EC 3.1.3.25), encoded by 1590_._268_._peg_._373.

pyruvate fermentation to opines
- H2O + NAD + beta-Alanopine ⇌ NADH + Pyruvate + H+ + beta-Alanine in the cytosol. N-(D-1-carboxyethyl)-beta-alanine:NAD+ oxidoreductase (beta-alanine-forming) (EC 1.5.1.26), encoded by 1590_._268_._peg_._288.

2-O-alpha-mannosyl-D-glycerate degradation
- H2O + 2(alpha-D-Mannosyl-6-phosphate)-D-glycerate ⇌ H+ + Glycerate + D-mannose-6-phosphate in the cytosol. 2-O-(6-phospho-alpha-D-mannosyl)-D-glycerate 6-phosphomannohydrolase (EC 3.2.1.170), encoded by 1590_._268_._peg_._704.

L-proline biosynthesis II (from arginine)
- H2O + 2 H+ + Citrulline ⇌ CO2 + NH3 + Ornithine in the cytosol. L-Citrulline N5-carbamoyldihydrolase (EC 3.5.1.20), encoded by 1590_._268_._peg_._2285 or 1590_._268_._peg_._645 or 1590_._268_._peg_._688.

poly(ribitol phosphate) wall teichoic acid biosynthesis I (B. subtilis)
- UDP-N-acetyl-D-mannosamine + Undecaprenyl diphospho N-acetyl-glucosamine ⇌ UDP + N-Acetyl-beta-D-mannosaminyl-1,4-N-acetyl-D- glucosaminyldiphosphoundecaprenol in the cytosol. UDP-N-acetyl-D-mannosamine:N-acetyl-beta-D-glucosaminyldiphosphoundecaprenol beta-1,4-N-acetylmannosaminyltransferase (EC 2.4.1.187), encoded by 1590_._268_._peg_._1020.

Sphingolipid metabolism
- H2O + Sphingomyelin ⇌ H+ + Ceramide + Phosphocholine in the cytosol. Sphingomyelin cholinephosphohydrolase (EC 3.1.4.12), encoded by 1590_._268_._peg_._1926.
- CDPcholine + Sphingoid ⇌ CMP + H+ + Sphingosyl-phosphocholine in the cytosol. CDPcholine:sphingosine cholinephosphotransferase (EC 2.7.8.10), encoded by 1590_._268_._peg_._2325.

fructan biosynthesis
- 2 Sucrose ⇌ D-Glucose + 1F-beta-D-Fructosylsucrose in the cytosol. sucrose:sucrose 1'-beta-D-fructosyltransferase (EC 2.4.1.99), encoded by 1590_._268_._peg_._1021 or 1590_._268_._peg_._1860.

glycerol degradation I
- Glycerol [cytosol] ⇌ Glycerol [extracellular]. glycerol transport in/out via diffusion reversible, encoded by 1590_._268_._peg_._1490 or 1590_._268_._peg_._3063 or 1590_._268_._peg_._849 or 1590_._268_._peg_._971.

citrate lyase activation
- ATP + Dephospho-CoA ⇌ Adenine + 2'-(5''-triphosphoribosyl)-3'-dephospho-CoA in the cytosol. ATP:3'-dephospho-CoA 5-triphosphoribosyltransferase (EC 2.4.2.52, 2.7.8.25), encoded by 1590_._268_._peg_._1747.

Clavulanic acid biosynthesis
- L-Arginine + Glyceraldehyde3-phosphate ⇌ Phosphate + H+ + L-N2-(2-Carboxyethyl)arginine in the cytosol. rxn03762 (EC 2.5.1.66), encoded by 1590_._268_._peg_._1759 or 1590_._268_._peg_._589.

Synthesis and degradation of ketone bodies
- H2O + Acetyl-CoA + Acetoacetyl-CoA → CoA + H+ + HMG-CoA in the cytosol. acetyl-CoA:acetoacetyl-CoA C-acetyltransferase (thioester-hydrolysing, carboxymethyl-forming) (EC 2.3.3.10, 4.1.3.5), encoded by 1590_._268_._peg_._125.

Arachidonic acid metabolism
- 2 GSH + 15(S)-HPETE ⇌ H2O + Oxidized glutathione + 15(S)-HETE in the cytosol. Glutathione: 15-HPETE oxidoreductase (EC 1.11.1.9), encoded by 1590_._268_._peg_._1158.
- 2 GSH + 5(S)-HPETE ⇌ H2O + Oxidized glutathione + 5-HETE in the cytosol. Glutathione: 5-HPETE oxidoreductase (EC 1.11.1.9), encoded by 1590_._268_._peg_._1158.

Ether lipid metabolism
- CMP + 2 H+ + Plasmenylethanolamine ⇌ CDPethanolamine + 1-Alkenyl-2-acylglycerol in the cytosol. rxn07261 (EC 2.7.8.1), encoded by 1590_._268_._peg_._413.
- CDPethanolamine + 1-Alkyl-2-acylglycerol ⇌ CMP + 2 H+ + 1-Alkyl-2-acylglycerophosphoethanolamine in the cytosol. CDPethanolamine:1-alkyl-2-acylglycerol ethanolaminephosphotransferase (EC 2.7.8.1), encoded by 1590_._268_._peg_._413.

Lipoic acid metabolism
- ATP + Lipoate ⇌ PPi + Lipoyl-AMP in the cytosol. ATP:lipoate adenylyltransferase (EC 2.7.7.63), encoded by 1590_._268_._peg_._1373 or 1590_._268_._peg_._1825.

succinoglycan biosynthesis
- UDP-galactose + Undecaprenylphosphate ⇌ UMP + alpha-D-Galactosyl-diphosphoundecaprenol in the cytosol. UDP galactose:undecaprenyl-phosphate galactose phosphotransferase (EC 2.7.8.6), encoded by 1590_._268_._peg_._989.

Polycyclic aromatic hydrocarbon degradation
- H2O + NAD + 1-Hydroxy-2-naphthaldehyde ⇌ NADH + 2 H+ + 1-Hydroxy-2-naphthoate in the cytosol. rxn03921 (EC 1.2.1.-), encoded by 1590_._268_._peg_._2286.
- H2O + NAD + o-Formylbenzoic acid ⇌ NADH + 2 H+ + Phthalate in the cytosol. 2-formylbenzoate:NAD+ oxidoreductase (EC 1.2.1.78), encoded by 1590_._268_._peg_._2286.

Chloroalkane and chloroalkene degradation
- NAD + trans-3-Chloro-2-propene-1-ol ⇌ NADH + H+ + 3-Chloroallyl aldehyde in the cytosol. trans-3-Chloro-2-propene-1-ol:NAD+ oxidoreductase (EC 1.1.1.1), encoded by 1590_._268_._peg_._1251 or 1590_._268_._peg_._20 or 1590_._268_._peg_._2959 or 1590_._268_._peg_._2963 or 1590_._268_._peg_._464.
- NAD + cis-3-Chloro-2-propene-1-ol ⇌ NADH + H+ + cis-3-Chloroallyl aldehyde in the cytosol. cis-3-Chloro-2-propene-1-ol:NAD+ oxidoreductase (EC 1.1.1.1), encoded by 1590_._268_._peg_._1251 or 1590_._268_._peg_._20 or 1590_._268_._peg_._2959 or 1590_._268_._peg_._2963 or 1590_._268_._peg_._464.

Flavone and flavonol biosynthesis
- S-Adenosyl-L-methionine + Apigenin ⇌ S-Adenosyl-homocysteine + H+ + Acacetin in the cytosol. S-Adenosyl-L-methionine:5,7,4'-trihydroxyflavone 4'-O-methyltransferase (EC 2.1.1.75), encoded by 1590_._268_._peg_._1692 or 1590_._268_._peg_._2436.

Butanoate metabolism
- ACTN ⇌ (S)-Acetoin in the cytosol. (R)-Acetoin racemase (EC 5.1.2.4), encoded by 1590_._268_._peg_._2880 or 1590_._268_._peg_._684.

rubber biosynthesis
- Isopentenyldiphosphate + Farnesyldiphosphate → PPi + H+ + trans,trans,cis-Geranylgeranyl diphosphate in the cytosol. Farnesyl diphosphate:Isopentenyl diphosphate farnesyl cistransferase (EC 2.5.1.-), encoded by 1590_._268_._peg_._139.

Nitrogen metabolism
- H2O + NADP + Nitrite ⇌ NADPH + H+ + Nitrate in the cytosol. nitrite:NADP+ oxidoreductase (EC 1.7.1.2, 1.7.1.3), encoded by 1590_._268_._peg_._358.

sophoraflavanone G biosynthesis
- DMAPP + Leachianone G ⇌ PPi + H+ + Sophoraflavanone G in the cytosol. dimethylallyl-diphosphate:leachianone-G 2''-dimethylallyltransferase (EC 2.5.1.71), encoded by 1590_._268_._peg_._2841.

galactitol degradation
- NAD + Galactitol 1-phosphate ⇌ NADH + L-Tagatose 6-phosphate in the cytosol. galactitol-1-phosphate:NAD+ oxidoreductase (EC 1.1.1.251), encoded by 1590_._268_._peg_._678.

Fatty Acid Degradation
- NAD + 1-Alcohol ⇌ NADH + H+ + RCHO in the cytosol. primary_alcohol:NAD+ oxidoreductase (EC 1.1.1.1, 1.1.1.71), encoded by 1590_._268_._peg_._1251 or 1590_._268_._peg_._20 or 1590_._268_._peg_._2959 or 1590_._268_._peg_._2963 or 1590_._268_._peg_._464.
- 2 Acetyl-CoA → CoA + Acetoacetyl-CoA in the cytosol. Acetyl-CoA:acetyl-CoA C-acetyltransferase (EC 2.3.1.9), no gene assigned.

heterolactic fermentation
- NAD + 6-Phospho-D-gluconate ⇌ NADH + CO2 + D-Ribulose5-phosphate in the cytosol. rxn11040 (EC 1.1.1.343, 1.1.1.44), encoded by 1590_._268_._peg_._1006 or 1590_._268_._peg_._2808.

ATP biosynthesis
- ADP [cytosol] + Phosphate [cytosol] + 4 H+ [extracellular] ⇌ H2O [cytosol] + ATP [cytosol] + 3 H+ [cytosol]. F(1)-ATPase (EC 3.6.3.14, 7.1.2.2), encoded by 1590_._268_._peg_._1755 and 1590_._268_._peg_._1756 and 1590_._268_._peg_._1757 and 1590_._268_._peg_._1758.

D-Alanine metabolism
- L-Alanine ⇌ D-Alanine in the cytosol. alanine racemase (EC 5.1.1.1), encoded by 1590_._268_._peg_._600 or (1590_._268_._peg_._2793 or 1590_._268_._peg_._3255).
- ATP + 2 D-Alanine → ADP + Phosphate + H+ + Ala-Ala in the cytosol. D-AlanineD-Alanine ligase (ADP-forming) (EC 6.3.2.4), no gene assigned.

Citrate cycle (TCA cycle)
- L-Malate ⇌ H2O + Fumarate in the cytosol. (S)-malate hydro-lyase (fumarate-forming) (EC 4.2.1.2), encoded by 1590_._268_._peg_._3189.

Lipopolysaccharide biosynthesis
- CTP + KDO → PPi + H+ + CMP-KDO in the cytosol. CTP:3-deoxy-D-manno-octulosonate cytidylyltransferase (EC 2.7.7.38), encoded by 1590_._268_._peg_._140.

superpathway of methylglyoxal degradation
- D-Lactate + Ubiquinone-8 → Pyruvate + Ubiquinol-8 in the cytosol. D-lactate dehydrogenase (EC 1.1.-.-, 1.1.2.4, 1.1.5.-), encoded by 1590_._268_._peg_._133 or 1590_._268_._peg_._2707.

aerobic respiration I (cytochrome c)
- NADH + H+ + Ubiquinone-8 → NAD + Ubiquinol-8 in the cytosol. dihydronicotinamide adenine dinucleotide-coenzyme Q reductase (EC 1.6.5.2, 1.6.5.3, 1.6.5.9), encoded by 1590_._268_._peg_._1237.

dibenzothiophene desulfurization
- H2O + 2'-Hydroxybiphenyl-2-sulfinate ⇌ Sulfite + 2-Biphenylol in the cytosol. 2'-hydroxybiphenyl-2-sulfinate sulfohydrolase (EC 3.13.1.3), encoded by 1590_._268_._peg_._1129 or 1590_._268_._peg_._1132 or 1590_._268_._peg_._1440.

Carotenoid biosynthesis
- Violaxanthin ⇌ Neoxanthin in the cytosol. violaxanthin-neoxanthin isomerase (epoxide-opening) (EC 5.3.99.9), encoded by 1590_._268_._peg_._1046 or 1590_._268_._peg_._1696 or 1590_._268_._peg_._1700 or 1590_._268_._peg_._2684.
- 9'-cis-Neoxanthin ⇌ 9-cis-Violaxanthin in the cytosol. violaxanthin-neoxanthin isomerase (epoxide-opening) (EC 5.3.99.9), encoded by 1590_._268_._peg_._1046 or 1590_._268_._peg_._1696 or 1590_._268_._peg_._1700 or 1590_._268_._peg_._2684.

Cyanoamino acid metabolism
- (Z)-Phenylacetaldehyde oxime ⇌ H2O + Benzyl cyanide in the cytosol. (Z)-phenylacetaldehyde-oxime hydro-lyase (EC 4.99.1.7), encoded by 1590_._268_._peg_._600.

ophiobolin F biosynthesis
- Isopentenyldiphosphate + Geranylgeranyl diphosphate → PPi + H+ + pendp in the cytosol. geranylgeranyl-diphosphate:isopentenyl-diphosphate transtransferase (EC 2.5.1.81), encoded by (1590_._268_._peg_._1437 or 1590_._268_._peg_._3150) or 1590_._268_._peg_._3151.

Metabolism of xenobiotics by cytochrome P450
- NADH + H+ + Chloral hydrate ⇌ H2O + NAD + Trichloroethanol in the cytosol. Trichloroethanol:NAD+ oxidoreductase (EC 1.1.1.1), encoded by 1590_._268_._peg_._1251 or 1590_._268_._peg_._20 or 1590_._268_._peg_._2959 or 1590_._268_._peg_._2963 or 1590_._268_._peg_._464.

Glycosphingolipid biosynthesis - ganglio series
- CMP-N-acetylneuraminate + GM3 ⇌ CMP + H+ + GD3 in the cytosol. CMP-N-acetylneuraminate:alpha-N-acetylneuraminyl-2,3-beta-D-galactoside alpha-2,8-N-acetylneuraminyltransferase (EC 2.4.99.8), encoded by 1590_._268_._peg_._2862.

Benzoate degradation
- H+ + 4-Carboxymuconolactone → CO2 + 3-oxoadipate-enol-lactone in the cytosol. 4-Carboxymuconolactone carboxy-lyase (EC 4.1.1.44), encoded by 1590_._268_._peg_._2901 or 1590_._268_._peg_._445.
- H2O + NAD + CO2 + Quinol → NADH + O2 + 2 H+ + 4-Hydroxybenzoate in the cytosol. 4-hydroxybenzoate,NADH:oxygen oxidoreductase (1-hydroxylating, decarboxylating) (EC 1.14.13.64), no gene assigned.

L-methionine salvage from L-homocysteine
- Homocysteine + S-Methyl-L-methionine ⇌ 2 L-Methionine + H+ in the cytosol. S-methylmethionine homocysteine transmethylase (EC 2.1.1.10), encoded by 1590_._268_._peg_._1728.

Zeatin biosynthesis
- ATP + DMAPP ⇌ PPi + H+ + Isopentenyl-ATP in the cytosol. 2-Isopentenyl-diphosphate:ATP delta2-isopentenyltransferase (EC 2.5.1.-, 2.5.1.112), encoded by 1590_._268_._peg_._338.
- ADP + DMAPP ⇌ PPi + H+ + Isopentenyl-ADP in the cytosol. 2-Isopentenyl-diphosphate:ADP delta2-isopentenyltransferase (EC 2.5.1.-, 2.5.1.112), encoded by 1590_._268_._peg_._338.

L-lysine biosynthesis V
- NADPH + H+ + N2-Acetyl-L-aminoadipyl-delta-phosphate → NADP + Phosphate + N2-Acetyl-L-aminoadipate semialdehyde in the cytosol. rxn04658 (EC 1.2.1.-), encoded by 1590_._268_._peg_._2286.

Sesquiterpenoid and triterpenoid biosynthesis
- Farnesyldiphosphate ⇌ PPi + H+ + alpha-Farnesene in the cytosol. (2E,6E)-farnesyl-diphosphate lyase [(3E,6E)-alpha-farnesene-forming] (EC 4.2.3.46), encoded by 1590_._268_._peg_._153.

Drug metabolism - other enzymes
- PRPP + 5-FU ⇌ PPi + 5-Fluorouridine monophosphate in the cytosol. 5-fluorouridine monophosphate:diphosphate phospho-alpha-D-ribosyl-transferase (EC 2.4.2.10), encoded by 1590_._268_._peg_._1816.
- H2O + H+ + 5'-Deoxy-5-fluorocytidine ⇌ NH3 + Doxifluridine in the cytosol. 5'-deoxy-5-fluorocytidine aminohydrolase (EC 3.5.4.5), encoded by 1590_._268_._peg_._2859.

Styrene degradation
- H2O + Acrylamide → NH3 + Acrylate in the cytosol. AMID5 (EC 3.5.1.4), encoded by 1590_._268_._peg_._2060.

C5-Branched dibasic acid metabolism
- CO2 + 2-Oxobutyrate ⇌ H+ + Methyloxaloacetate in the cytosol. methyloxaloacetate carboxy-lyase (2-oxobutanoate-forming) (EC 4.1.1.3), encoded by 1590_._268_._peg_._2402.

Tyrosine metabolism
- O2 + 2 p-hydroxyphenylpyruvate ⇌ 2 CO2 + 2 4-Hydroxyphenylacetate in the cytosol. 4-Hydroxyphenylpyruvate:oxygen oxidoreductase (decarboxylating) (EC 1.2.3.13), encoded by 1590_._268_._peg_._1383 or 1590_._268_._peg_._2726 or 1590_._268_._peg_._2728 or 1590_._268_._peg_._782 or 1590_._268_._peg_._784.
- NAD + 3,4-Dihydroxyphenylethyleneglycol ⇌ NADH + H+ + 3,4-Dihydroxymandelaldehyde in the cytosol. 3,4-Dihydroxyphenylethyleneglycol:NAD+ oxidoreductase (EC 1.1.1.1), encoded by 1590_._268_._peg_._1251 or 1590_._268_._peg_._20 or 1590_._268_._peg_._2959 or 1590_._268_._peg_._2963 or 1590_._268_._peg_._464.

sedoheptulose bisphosphate bypass
- ATP + Sedoheptulose7-phosphate ⇌ ADP + H+ + Sedoheptulose 1,7-bisphosphate in the cytosol. ATP:Sedoheptulose 7-phosphate 1-phosphotransferase (EC 2.7.1.11), encoded by 1590_._268_._peg_._262 or (1590_._268_._peg_._2614 or 1590_._268_._peg_._3110).

pentose phosphate pathway (oxidative branch) I
- NADP + D-glucose-6-phosphate ⇌ NADPH + H+ + 6-phospho-D-glucono-1-5-lactone in the cytosol. D-glucose-6-phosphate:NADP+ 1-oxidoreductase (EC 1.1.1.363, 1.1.1.49), encoded by 1590_._268_._peg_._1292.

superpathway of pentose and pentitol degradation
- D-Arabinonate ⇌ H2O + 2-Dehydro-3-deoxy-D-xylonate in the cytosol. D-Arabinonate hydro-lyase (EC 4.2.1.5), encoded by 1590_._268_._peg_._1462.

enterobacterial common antigen biosynthesis
- UDP-N-acetylglucosamine + Undecaprenylphosphate → UMP + Undecaprenyl diphospho N-acetyl-glucosamine in the cytosol. UDP-N-acetyl-D-glucosamine:undecaprenyl-phosphate N-acetyl-D-glucosamine phosphotransferase (EC 2.7.8.33), no gene assigned.

L-isoleucine degradation I
- NAD + CoA + 3MOP → NADH + CO2 + 2-Methylbutyryl-CoA in the cytosol. (S)-3-methyl-2-oxopentanoate:NAD+ 2-oxidoreductase (CoA-methylbutanoylating) (EC 1.2.1.-, 1.2.1.25), no gene assigned.

superpathway of ergosterol biosynthesis I
- NADP + 2 PPi + H+ + Supraene → NADPH + 2 Farnesyldiphosphate in the cytosol. Squalene synthase (EC 2.5.1.21), no gene assigned.

L-leucine degradation I
- NAD + CoA + 4MOP → NADH + CO2 + Isovaleryl-CoA in the cytosol. 4-methyl-2-oxopentanoate:NAD+ oxidoreductase (CoA-mehtylpropanoylating) (EC 1.2.1.25), no gene assigned.